Naphthalene degradation in Lachnoclostridium nov ERR171281
Subsystem of AGORA2 Lachnoclostridium nov ERR171281, a genome-scale metabolic model of Lachnoclostridium nov ERR171281, version 2.01. It holds 3 reactions and 1 gene.
Reactions are grouped by the subsystem they have in other AGORA2 strains.

reaction | equation | compartment | EC | gene rule | PMID
salicylate,NADH:oxygen oxidoreductase | 4-Hydroxymethylsalicylate + 2 H+ + NADH + O2 => 4-Hydroxymethylcatechol + CO2 + H2O + NAD+ | cytoplasm | 1.14.13.1 | ERR171281.contigs.RAST.CDS.4356 | -
salicylate,NADH:oxygen oxidoreductase | 2 H+ + m-Cresotic acid + NADH + O2 => 4-Methylcatechol + CO2 + H2O + NAD+ | cytoplasm | 1.14.13.1 | ERR171281.contigs.RAST.CDS.4356 | -
salicylate,NADH:oxygen oxidoreductase | 3-Methylsalicylate + 2 H+ + NADH + O2 => 3-Methylcatechol + CO2 + H2O + NAD+ | cytoplasm | 1.14.13.1 | ERR171281.contigs.RAST.CDS.4356 | -